Stanieria-Cyanosphaera (paromita98/RECONSTRUCTION-OF-GENOME-SCALE-METABOLIC-MODEL): Rubisco shunt
Organism: Stanieria cyanosphaera
28 reactions and 9 genes.

reaction | equation | compartment | EC | gene rule | PMID
2-phospho-D-glycerate hydro-lyase (phosphoenolpyruvate-forming) | 2-Phospho-D-glycerate <-> H2O + Phosphoenolpyruvate | cytosol | 4.2.1.11 | NC_019748_1_716775_718037 | -
ATP:pyruvate 2-O-phosphotransferase | H+ + ADP + Phosphoenolpyruvate -> Pyruvate + ATP | cytosol | 2.7.1.40 | NC_019748_1_1276876_1275155 or NC_019748_1_433252_431846 | -
GTP:pyruvate 2-O-phosphotransferase | H+ + Phosphoenolpyruvate + GDP -> Pyruvate + GTP | cytosol | 2.7.1.40 | NC_019748_1_1276876_1275155 or NC_019748_1_433252_431846 | -
CTP:pyruvate 2-O-phosphotransferase | H+ + Phosphoenolpyruvate + CDP -> Pyruvate + CTP | cytosol | 2.7.1.40 | NC_019748_1_1276876_1275155 or NC_019748_1_433252_431846 | -
UTP:pyruvate 2-O-phosphotransferase | H+ + UDP + Phosphoenolpyruvate -> Pyruvate + UTP | cytosol | 2.7.1.40 | NC_019748_1_1276876_1275155 or NC_019748_1_433252_431846 | -
ITP:pyruvate 2-O-phosphotransferase | H+ + Phosphoenolpyruvate + IDP -> Pyruvate + ITP | cytosol | 2.7.1.40 | NC_019748_1_1276876_1275155 or NC_019748_1_433252_431846 | -
dATP:pyruvate 2-O-phosphotransferase | H+ + Phosphoenolpyruvate + dADP -> Pyruvate + dATP | cytosol | 2.7.1.40 | NC_019748_1_1276876_1275155 or NC_019748_1_433252_431846 | -
dGTP:pyruvate 2-O-phosphotransferase | H+ + Phosphoenolpyruvate + dGDP -> Pyruvate + dGTP | cytosol | 2.7.1.40 | NC_019748_1_1276876_1275155 or NC_019748_1_433252_431846 | -
NTP:pyruvate O2-phosphotransferase | H+ + Phosphoenolpyruvate + NDP -> Pyruvate + NTP | cytosol | 2.7.1.40 | NC_019748_1_1276876_1275155 or NC_019748_1_433252_431846 | -
2-Phospho-D-glycerate 2,3-phosphomutase | 2-Phospho-D-glycerate <-> 3-Phosphoglycerate | cytosol | 5.4.2.12 | NC_019748_1_3184955_3186481 | -
3-Phospho-D-erythronate hydro-lyase | 3-Phospho-D-erythronate <-> H2O + Phosphoenol-4-deoxy-3-tetrulosonate | cytosol | 4.2.1.11 | NC_019748_1_716775_718037 | -
Ribulose Phosphate 3 Epimerase | L-ribulose-5-phosphate <-> L-Xylulose 5-phosphate | cytosol | 5.1.3.1 | NC_019748_1_3090727_3091419 | -
3-phospho-D-glycerate carboxy-lyase (dimerizing; D-ribulose-1,5-bisphosphate-forming) | H2O + CO2 + D-Ribulose 1,5-bisphosphate -> 2 H+ + 2 3-Phosphoglycerate | cytosol | 4.1.1.39 | NC_019748_1_370463_369048 | -
D-ribose-5-phosphate aldose-ketose-isomerase | ribose-5-phosphate <-> D-Ribulose5-phosphate | cytosol | 5.3.1.6 | - | -
ATP:D-ribulose-5-phosphate 1-phosphotransferase | ATP + D-Ribulose5-phosphate -> H+ + D-Ribulose 1,5-bisphosphate + ADP | cytosol | 2.7.1.19 | NC_019748_1_853544_852552 | -
D-Ribulose 1,5-bisphosphate oxygenase | O2 + D-Ribulose 1,5-bisphosphate -> 2 H+ + 3-Phosphoglycerate + 2-Phosphoglycolate | cytosol | 4.1.1.39 | NC_019748_1_370463_369048 | -
D-Ribulose-5-phosphate 3-epimerase | D-Ribulose5-phosphate <-> D-Xylulose5-phosphate | cytosol | 5.1.3.1 | NC_019748_1_3090727_3091419 | -
D-Fructose 6-phosphate:D-glyceraldehyde-3-phosphate glycolaldehyde transferase | D-fructose-6-phosphate + Glyceraldehyde3-phosphate <-> D-Xylulose5-phosphate + D-Erythrose4-phosphate | cytosol | 2.2.1.1 | NC_019748_1_1025209_1027197 | -
Sedoheptulose-7-phosphate:D-glyceraldehyde-3-phosphate glycolaldehyde transferase | Glyceraldehyde3-phosphate + Sedoheptulose7-phosphate <-> ribose-5-phosphate + D-Xylulose5-phosphate | cytosol | 2.2.1.1 | NC_019748_1_1025209_1027197 | -
sedoheptulose-7-phosphate:D-glyceraldehyde-3-phosphate glycolaldehydetransferase | ribose-5-phosphate + Aminofructose 6-phosphate <-> Sedoheptulose7-phosphate + Iminoerythrose 4-phosphate | cytosol | 2.2.1.1 | NC_019748_1_1025209_1027197 | -
sedoheptulose-7-phosphate:D-glyceraldehyde-3-phosphate glyceronetransferase | Glyceraldehyde3-phosphate + Sedoheptulose7-phosphate <-> D-fructose-6-phosphate + D-Erythrose4-phosphate | cytosol | 2.2.1.2 | NC_019748_1_3430722_3429640 | -
beta-D-Fructose 6-phosphate:D-glyceraldehyde-3-phosphate glycolaldehyde transferase | Glyceraldehyde3-phosphate + 6-O-phosphonato-beta-D-fructofuranose <-> D-Xylulose5-phosphate + D-Erythrose4-phosphate | cytosol | 2.2.1.1 | NC_019748_1_1025209_1027197 | -
D-xylulose-5-phosphate:thiamin diphosphate glycolaldehydetransferase | TPP + D-Xylulose5-phosphate <-> Glyceraldehyde3-phosphate + 2-(1,2-Dihydroxyethyl)-TPP | cytosol | 2.2.1.1 | NC_019748_1_1025209_1027197 | -
Sedoheptulose-7-phosphate:D-glyceraldehyde-3-phosphate glycolaldehyde transferase | Glyceraldehyde3-phosphate + Sedoheptulose7-phosphate <-> D-Xylulose5-phosphate + alpha-D-Ribose 5-phosphate | cytosol | 2.2.1.1 | NC_019748_1_1025209_1027197 | -
D-ribose-5-phosphate aldose-ketose-isomerase | alpha-D-Ribose 5-phosphate <-> D-Ribulose5-phosphate | cytosol | 5.3.1.6 | - | -
sedoheptulose-7-phosphate:D-glyceraldehyde-3-phosphate glycolaldehydetransferase | Aminofructose 6-phosphate + alpha-D-Ribose 5-phosphate <-> Sedoheptulose7-phosphate + Iminoerythrose 4-phosphate | cytosol | 2.2.1.1 | NC_019748_1_1025209_1027197 | -
D-Sedoheptulose-7-phosphate:thiamin diphosphate glycolaldehydetransferase | TPP + Sedoheptulose7-phosphate <-> ribose-5-phosphate + 2-(1,2-Dihydroxyethyl)-TPP | cytosol | 2.2.1.1 | NC_019748_1_1025209_1027197 | -
D-Sedoheptulose-7-phosphate:thiamin diphosphate glycolaldehydetransferase | TPP + Sedoheptulose7-phosphate <-> 2-(1,2-Dihydroxyethyl)-TPP + alpha-D-Ribose 5-phosphate | cytosol | 2.2.1.1 | NC_019748_1_1025209_1027197 | -

Genes: NC_019748_1_370463_369048, NC_019748_1_1276876_1275155, NC_019748_1_433252_431846, NC_019748_1_716775_718037, NC_019748_1_1025209_1027197, NC_019748_1_3184955_3186481, NC_019748_1_853544_852552, NC_019748_1_3090727_3091419, NC_019748_1_3430722_3429640